Path2Models BMID000000141005: D-Glutamine and D-glutamate metabolism
Organism: Pseudoxanthomonas spadix (strain BD-a59)
6 reactions and 19 genes.
The model assigns no subsystems; reactions are grouped by the KEGG pathway of their KEGG reaction, so a group may be only a fragment of its pathway. Arrows are two-way because the pipeline did not curate directions.

1. UDP-N-acetylmuramoyl-L-alanine:D-glutamate ligase(ADP-forming), EC 6.3.2.9
   H(+) + ADP + phosphate + UDP-N-acetylmuramoyl-L-alanyl-D-glutamate(4-) <=> UDP-N-acetylmuramoyl-L-alaninate(3-) + ATP + D-glutamate  (intracellular)
   Genes: DSC_05875 or MetaCyc_GH5V_981_MONOMER
   KEGG R02783

2. glutamate racemase, EC 5.1.1.3
   L-glutamate <=> D-glutamate  (intracellular)
   KEGG R00260

3. UDP-N-acetylmuramate:L-alanine ligase (ADP-forming), EC 6.3.2.8
   H(+) + UDP-N-acetylmuramoyl-L-alaninate(3-) + ADP + phosphate <=> ATP + L-alanine zwitterion + UDP-N-acetyl-alpha-D-muramate  (intracellular)
   Genes: DSC_02885 or MetaCyc_GH5V_381_MONOMER or MetaCyc_GH5V_2569_MONOMER
   KEGG R03193

4. L-Glutamine amidohydrolase, EC 1.4.1.13, 1.4.7.1, 3.5.1.2, 3.5.1.38, 4.3.3.6, 6.3.5.4, 6.3.5.5
   H2O + L-glutamine zwitterion <=> NH4(+) + L-glutamate  (intracellular)
   Genes: DSC_02050 or DSC_07670 or DSC_07680 or MetaCyc_GH5V_240_MONOMER or MetaCyc_GH5V_265_MONOMER or MetaCyc_GH5V_266_MONOMER or MetaCyc_GH5V_1558_MONOMER or MetaCyc_GH5V_1560_MONOMER or MetaCyc_GH5V_2044_MONOMER
   KEGG R00256

5. L-glutamate:NAD+ oxidoreductase (deaminating), EC 1.4.1.2, 1.4.1.3, 1.4.1.4
   H2O + NAD(+) + L-glutamate <=> H(+) + NADH(2-) + NH4(+) + 2-oxoglutarate  (intracellular)
   Genes: DSC_08435 or DSC_02310 or DSC_02315 or MetaCyc_GH5V_1501_MONOMER or MetaCyc_GH5V_1553_MONOMER
   KEGG R00243

6. L-Glutamate:NADP+ oxidoreductase (deaminating), EC 1.4.1.13, 1.4.1.2, 1.4.1.3, 1.4.1.4
   H2O + NADP(+) + L-glutamate <=> H(+) + NH4(+) + 2-oxoglutarate + NADPH  (intracellular)
   Genes: DSC_02310 or DSC_02315 or DSC_08435 or MetaCyc_GH5V_265_MONOMER or MetaCyc_GH5V_266_MONOMER
   KEGG R00248